Glycine and Serine Metabolism in an organism or community that the file does not name
Subsystem of draft (petemeng/metagenomics-best-practices), a genome-scale metabolic model of an organism or community that the file does not name. It holds 6 reactions and 7 genes.
The model file names no subsystems; reactions are grouped by the subsystem or pathway that their identifiers have in BiGG, VMH, KEGG or MetaCyc, so a group may be only a fragment of its pathway.

1. Alanine glyoxylate aminotransferase  irreversible (AGTi), EC 2.6.1.44
   L-Alanine + Glyoxylate <-> Glycine + Pyruvate  (cytosol)
   Genes: SGB_016__k141_26337_125

2. Glycine hydroxymethyltransferase, reversible (GHMT2r), EC 2.1.2.1
   L-Serine + 5,6,7,8-Tetrahydrofolate <-> Glycine + H2O + 5,10-Methylenetetrahydrofolate  (cytosol)
   Genes: SGB_016__k141_14549_79

3. Glycine C-acetyltransferase (GLYAT), EC 2.3.1.29, 2.3.1.37
   Acetyl-CoA + Glycine <-> L-2-Amino-3-oxobutanoate + CoA  (cytosol)
   Genes: SGB_016__k141_26337_44

4. Glycerate kinase (GLYCK2), EC 2.7.1.165, 2.7.1.31
   ATP + (R)-Glycerate -> D-Glycerate 2-phosphate + ADP + H+  (cytosol)
   Genes: SGB_016__k141_27877_35

5. Phosphoglycerate dehydrogenase (PGCD), EC 1.1.1.95
   3-Phospho-D-glycerate + NAD+ -> 3-Phosphohydroxypyruvate + H+ + NADH  (cytosol)
   Genes: SGB_016__k141_12404_17 or SGB_016__k141_26337_126

6. L-threonine dehydrogenase (THRD), EC 1.1.1.103
   NAD+ + L-Threonine -> L-2-Amino-3-oxobutanoate + H+ + NADH  (cytosol)
   Genes: SGB_016__k141_21198_28

Genes: SGB_016__k141_26337_125, SGB_016__k141_14549_79, SGB_016__k141_26337_44, SGB_016__k141_27877_35, SGB_016__k141_12404_17, SGB_016__k141_26337_126, SGB_016__k141_21198_28